One subsystem of GCA_002959915.1 (dienerlab/2026_strain_course), a genome-scale metabolic model of an organism or community that the file does not name: 26 reactions and 7 genes.

- H+ + Pyruvate + TPP -> CO2 + 2-Hydroxyethyl-ThPP in the cytosol. pyruvate:thiamin diphosphate acetaldehydetransferase (decarboxylating) (EC 2.2.1.6), encoded by PPDE01000003_1_255 or PPDE01000008_1_352 or PPDE01000010_1_22. KEGG R00014; MetaNetX MNXR102428.
- NAD + Ethanol <-> H+ + NADH + Acetaldehyde in the cytosol. Ethanol:NAD+ oxidoreductase (EC 1.1.1.1), encoded by PPDE01000009_1_109. KEGG R00754; MetaNetX MNXR95725.
- NAD + D-erythro-3-Methylmalate -> CO2 + NADH + 2-Oxobutyrate in the cytosol. (2R,3S)-3-methylmalate:NAD+ oxidoreductase (EC 1.1.1.85), encoded by PPDE01000005_1_24. KEGG R00994; MetaNetX MNXR106779.
- NAD + Glycerol <-> H+ + NADH + D-Glyceraldehyde in the cytosol. Glycerol:NAD+ oxidoreductase (EC 1.1.1.21), encoded by PPDE01000003_1_46 or PPDE01000009_1_109. KEGG R01036; MetaNetX MNXR95709.
- NAD + Retinol <-> H+ + NADH + Retinal in the cytosol. Retinol:NAD+ oxidoreductase (EC 1.1.1.1), encoded by PPDE01000009_1_109. KEGG R02124; MetaNetX MNXR103439.
- NADH + Mevaldate -> NAD + Mevalonic acid in the cytosol. (R)-Mevalonate:NAD+ oxidoreductase (EC 1.1.1.1), encoded by PPDE01000009_1_109. KEGG R02246; MetaNetX MNXR107403.
- H+ + NADH + Propanal <-> NAD + Optal in the cytosol. Propane-1,3-diol:NAD+ 1-oxidoreductase (EC 1.1.1.1), encoded by PPDE01000009_1_109. KEGG R02377; MetaNetX MNXR95727.
- NAD + 2-phenylethanol <-> H+ + NADH + alpha-Tolualdehyde in the cytosol. Phenylethylalcohol:NAD+ oxidoreductase (EC 1.1.1.1), encoded by PPDE01000009_1_109. KEGG R02611; MetaNetX MNXR95722.
- H+ + NADH + Butanal <-> NAD + n-Butanol in the cytosol. rxn02527 (EC 1.1.1.-), encoded by PPDE01000003_1_43 or PPDE01000009_1_109. KEGG R03544; MetaNetX MNXR95728.
- H+ + 3MOP -> CO2 + 2-Methylbutanal in the cytosol. (3S)-3-Methyl-2-oxopentanoate carboxy-lyase (EC 4.1.1.72), no gene assigned. KEGG R03894; MetaNetX MNXR94925.
- NAD + Tyrosol <-> H+ + NADH + 4-Hydroxyphenylacetaldehyde in the cytosol. 4-Hydroxyphenylethanol:NAD+ oxidoreductase (EC 1.1.1.1), encoded by PPDE01000009_1_109. KEGG R04304; MetaNetX MNXR108795.
- NAD + 3-Isopropylmalate <-> H+ + NADH + 2-isopropyl-3-oxosuccinate in the cytosol. 3-Isopropylmalate:NAD+ oxidoreductase (EC 1.1.1.85), encoded by PPDE01000005_1_24. KEGG R04426; MetaNetX MNXR100878.
- NAD + 5beta-Cholestane-3alpha,7alpha,26-triol <-> H+ + NADH + 3alpha,7alpha-Dihydroxy-5beta-cholestan-26-al in the cytosol. rxn03282 (EC 1.1.1.1), encoded by PPDE01000009_1_109. KEGG R04805; MetaNetX MNXR109129.
- NAD + 3,4-Dihydroxyphenylethyleneglycol <-> H+ + NADH + 3,4-Dihydroxymandelaldehyde in the cytosol. 3,4-Dihydroxyphenylethyleneglycol:NAD+ oxidoreductase (EC 1.1.1.1), encoded by PPDE01000009_1_109. KEGG R04880; MetaNetX MNXR94833.
- NAD + Isoamyl alcohol <-> H+ + NADH + 3-Methylbutanal in the cytosol. 3-Methylbutanol:NAD(P) oxidoreductase (EC 1.1.1.1), encoded by PPDE01000009_1_109. MetaNetX MNXR95720.
- NAD + 1-Naphthalenemethanol <-> H+ + NADH + 1-Naphthaldehyde in the cytosol. 1-hydroxymethylnaphthalene:NAD+ oxidoreductase (EC 1.1.1.1), encoded by PPDE01000009_1_109. KEGG R06917; MetaNetX MNXR110642.
- NAD + (2-Naphthyl)methanol <-> H+ + NADH + 2-Naphthaldehyde in the cytosol. (2-naphthyl)methanol:NAD+ oxidoreductase (EC 1.1.1.1), encoded by PPDE01000009_1_109. KEGG R06927; MetaNetX MNXR110652.
- H+ + NADH + Chloral hydrate -> H2O + NAD + Trichloroethanol in the cytosol. Trichloroethanol:NAD+ oxidoreductase (EC 1.1.1.1), encoded by PPDE01000009_1_109. KEGG R07105; MetaNetX MNXR110813.
- NAD + 3-Isopropylmalate -> CO2 + NADH + 4MOP in the cytosol. 3-isopropylmalate dehydrogenase (EC 1.1.1.85), encoded by PPDE01000005_1_24. KEGG R10052; MetaNetX MNXR113436.
- H+ + NADH + Aldophosphamide <-> NAD + Alcophosphamide in the cytosol. alcophosphamide:NAD+ oxidoreductase (EC 1.1.1.1), encoded by PPDE01000009_1_109. KEGG R08281; MetaNetX MNXR111836.
- NAD + 2-Phenyl-1,3-propanediol monocarbamate <-> H+ + NADH + 3-Carbamoyl-2-phenylpropionaldehyde in the cytosol. 2-phenyl-1,3-propanediol monocarbamate:NAD+ oxidoreductase (EC 1.1.1.1), encoded by PPDE01000009_1_109. KEGG R08306; MetaNetX MNXR111858.
- NAD + 4-Hydroxy-5-phenyltetrahydro-1,3-oxazin-2-one <-> H+ + NADH + 5-Phenyl-1,3-oxazinane-2,4-dione in the cytosol. 4-hydroxy-5-phenyltetrahydro-1,3-oxazin-2-one:NAD+ oxidoreductase (EC 1.1.1.1), encoded by PPDE01000009_1_109. KEGG R08310; MetaNetX MNXR111862.
- CO2 + 2-methylpropanal -> H+ + 3-Methyl-2-oxobutanoate in the cytosol. 3-Methyl-2-oxobutanoate decarboxylase (EC 4.1.1.72), no gene assigned. MetaNetX MNXR94922.
- H+ + NADH + 2-methylpropanal -> NAD + Isobutyl alcohol in the cytosol. aldehyde dehydrogenase (isobutyl alcohol, NAD) (EC 1.1.1.1), encoded by PPDE01000009_1_109. MetaNetX MNXR95718.
- NAD + trans-3-Chloro-2-propene-1-ol <-> H+ + NADH + 3-Chloroallyl aldehyde in the cytosol. trans-3-Chloro-2-propene-1-ol:NAD+ oxidoreductase (EC 1.1.1.1), encoded by PPDE01000009_1_109. KEGG R05233; MetaNetX MNXR109409.
- NAD + cis-3-Chloro-2-propene-1-ol <-> H+ + NADH + cis-3-Chloroallyl aldehyde in the cytosol. cis-3-Chloro-2-propene-1-ol:NAD+ oxidoreductase (EC 1.1.1.1), encoded by PPDE01000009_1_109. KEGG R05234; MetaNetX MNXR109410.

Subsystem: butanol and isobutanol biosynthesis (engineered)